tarmod3 (hongzhonglu/AlphaGEM): Lysine metabolism
Organism: Saccharomyces cerevisiae S288C
9 reactions and 22 genes.

reaction | equation | compartment | EC | gene rule | PMID
2-aminoadipate transaminase | 2-oxoadipic acid + L-glutamate <=> 2-oxoglutarate + L-2-aminoadipate | cytosol | 2.6.1.39, 2.6.1.57, 2.6.1.7 | O94570 or Q9Y7S6 or Q10174 or O14209 or O94431 or O74542 or P36605 or O14192 or O74548 or Q9US34 or Q9P7L5 or O13837 or O42652 or O94562 or O94431 or O94320 | 10714900, 19342587
L-aminoadipate-semialdehyde dehydrogenase (NADPH) | ATP + H+ + L-2-aminoadipate + NADPH => AMP + diphosphate + L-allysine + NADP(+) | cytosol | 1.2.1.31, 1.2.1.95, 2.7.8.7 | P40976 and Q10474 | 3928261
saccharopine dehydrogenase (NADP, L-glutamate forming) | H+ + L-allysine + L-glutamate + NADPH => H2O + L-saccharopine + NADP(+) | cytosol | 1.5.1.10 | O59711 | 3123231
saccharopine dehydrogenase (NAD, L-lysine forming) | H2O + L-saccharopine + NAD => 2-oxoglutarate + H+ + L-lysine + NADH | cytosol | 1.5.1.7 | Q09694 | 3928261
2-methylcitrate dehydratase | homocitrate <=> but-1-ene-1,2,4-tricarboxylic acid + H2O | mitochondrion | 4.2.1.36 | Q9UT74 | 5908136
homoacontinate hydratase | but-1-ene-1,2,4-tricarboxylic acid + H2O <=> homoisocitrate | mitochondrion | 4.2.1.36 | Q9P7D4 or Q9UT74 | 2507177
homoisocitrate dehydrogenase | homoisocitrate + NAD => 2-oxoadipic acid + CO2 + NADH | mitochondrion | 1.1.1.87 | O14104 | 10714900
S-Adenosyl-L-methionine:histone-L-lysine N6-methyltransferase | S-adenosyl-L-methionine + L-lysine-[histone] <=> H+ + S-adenosyl-L-homocysteine + N6-methyl-L-lysine-[histone] | nucleus | 2.1.1.43 | unknown gene | -
citrate hydroxymutase | citrate <=> isocitrate | mitochondrion | 4.2.1.- | Q9P7D4 | -

Genes: O94570, Q9Y7S6, Q10174, O14209, O94431, O74542, P36605, O14192, O74548, Q9US34, Q9P7L5, O13837, O42652, O94562, O94320, Q9UT74, Q9P7D4, O14104, P40976, Q10474, Q09694, O59711